A KEGG organism pathway
Organism: Limnohabitans sp. MORI2 (Prokaryotes > Bacteria > Betaproteobacteria > Limnohabitans)
Genes are placed on KEGG's reference pathway by orthology. The organism may not use every step.
Only part of this genome's gene assignments is listed here.

Reactions:
  Benzoylacetyl-CoA => Acetyl-CoA + Benzoyl-CoA. Benzoylacetyl-CoA + CoA <=> Benzoyl-CoA + Acetyl-CoA (R05506, EC 2.3.1.16). Catalysed by acetyl-CoA acyltransferase: LMORI2_06420.

Name of this pathway: Ethylbenzene degradation - Limnohabitans sp. MORI2
KEGG pathway limm00642
Class: Metabolism > Xenobiotics biodegradation and metabolism
